One subsystem of AGORA2 Enterococcus faecalis UAA902, a genome-scale metabolic model of Enterococcus faecalis UAA902, version 2.01: 21 reactions and 17 genes.

reaction | equation | compartment | EC | gene rule | PMID
Deoxyribokinase | ATP + 2-deoxy-D-ribose → 2-deoxy-D-ribose 5-phosphate(2-) + ADP + proton | cytosol | 2.7.1.15 | SCG_RS15595 | -
2-Deoxy-D-ribose-5-phosphate acetaldehyde-lyase | 2-deoxy-D-ribose 5-phosphate(2-) ⇌ Acetaldehyde + Glyceraldehyde 3-phosphate | cytosol | 4.1.2.4 | SCG_RS04240 | -
Transaldolase | Glyceraldehyde 3-phosphate + Sedoheptulose 7-phosphate ⇌ D-Erythrose 4-phosphate + D-Fructose 6-phosphate | cytosol | 2.2.1.2 | 1157371.3.15_41.peg | -
Sedoheptulose 1,7-bisphosphate D-glyceraldehyde-3-phosphate-lyase | Sedoheptulose 1,7-bisphosphate ⇌ Dihydroxyacetone phosphate + D-Erythrose 4-phosphate | cytosol | 4.1.2.13 | SCG_RS09155 | -
Transketolase | D-Erythrose 4-phosphate + D-xylulose 5-phosphate(2-) ⇌ D-Fructose 6-phosphate + Glyceraldehyde 3-phosphate | cytosol | 2.2.1.1 | 1157371.3.1479_42.peg | -
Transketolase | alpha-D-Ribose 5-phosphate + D-xylulose 5-phosphate(2-) ⇌ Glyceraldehyde 3-phosphate + Sedoheptulose 7-phosphate | cytosol | 2.2.1.1 | 1157371.3.1479_42.peg | -
ATPSedoheptulose 7-phosphate 1-phosphotransferase | ATP + Sedoheptulose 7-phosphate → ADP + proton + Sedoheptulose 1,7-bisphosphate | cytosol | 2.7.1.11 | SCG_RS07900 | -
2-Deoxy-D-Ribose 1-Phosphate 1, 5-Phosphomutase Ec:5.4.2.7 | 2-Deoxy-D-ribose 1-phosphate ⇌ 2-deoxy-D-ribose 5-phosphate(2-) | cytosol | 5.4.2.7 | SCG_RS04280 | -
beta-D-Glucose-6-phosphateNADP+ 1-oxoreductase | beta-D-glucose 6-phosphate + Nicotinamide adenine dinucleotide phosphate ⇌ 6-phospho-D-glucono-1,5-lactone + proton + Nicotinamide adenine dinucleotide phosphate - reduced | cytosol | 1.1.1.49 | 1157371.3.860_46.peg | -
6-Phosphogluconolactonase | 6-phospho-D-glucono-1,5-lactone + Water → 6-Phospho-D-gluconate + proton | cytosol | 3.1.1.31 | 1157371.3.1754_32.peg | -
6-phosphogluconate dehydratase | 6-Phospho-D-gluconate → 2-Dehydro-3-deoxy-D-gluconate 6-phosphate + Water | cytosol | 4.2.1.12 | - | -
2-dehydro-3-deoxy-phosphogluconate aldolase | 2-Dehydro-3-deoxy-D-gluconate 6-phosphate → Glyceraldehyde 3-phosphate + Pyruvate | cytosol | 4.1.2.14 | - | -
Phosphogluconate Dehydrogenase | 6-Phospho-D-gluconate + Nicotinamide adenine dinucleotide phosphate → Carbon dioxide + Nicotinamide adenine dinucleotide phosphate - reduced + D-ribulose 5-phosphate(2-) | cytosol | 1.1.1.351, 1.1.1.44 | 1157371.3.2577_18.peg or 1157371.3.905_18.peg | -
Ribulose 5-Phosphate 3-Epimerase | D-ribulose 5-phosphate(2-) ⇌ D-xylulose 5-phosphate(2-) | cytosol | 5.1.3.1 | SCG_RS16315 or SCG_RS10530 | -
Ribose-5-Phosphate Isomerase | alpha-D-Ribose 5-phosphate ⇌ D-ribulose 5-phosphate(2-) | cytosol | 5.3.1.6 | SCG_RS04330 | -
glucose 6-phosphate dehydrogenase | D-Glucose 6-phosphate + Nicotinamide adenine dinucleotide phosphate → 6-phospho-D-glucono-1,5-lactone + proton + Nicotinamide adenine dinucleotide phosphate - reduced | cytosol | - | 1157371.3.860_46.peg | -
Glucose dehydrogenase (ubiquinone-8 as acceptor) | D-glucose [extracellular space] + Water [extracellular space] + Ubiquinone-8 [cytosol] → D-gluconate [extracellular space] + proton [extracellular space] + Ubiquinol-8 [cytosol] | several | - | - | -
gluconokinase | ATP + D-gluconate → 6-Phospho-D-gluconate + ADP + proton | cytosol | 2.7.1.12 | SCG_RS16780 | -
Phosphopentomutase | alpha-D-Ribose 1-phosphate ⇌ alpha-D-Ribose 5-phosphate | cytosol | 5.4.2.-, 5.4.2.2, 5.4.2.7 | SCG_RS04280 | -
Phosphoribosylpyrophosphate Synthetase | ATP + alpha-D-Ribose 5-phosphate ⇌ AMP + proton + 5-Phospho-alpha-D-ribose 1-diphosphate | cytosol | 2.7.6.1 | SCG_RS12675 or SCG_RS16500 | -
Ribokinase | ATP + D-ribose → ADP + proton + alpha-D-Ribose 5-phosphate | cytosol | 2.7.1.15 | SCG_RS15595 | -

Subsystem: Pentose phosphate pathway